Tdel_harm (saranicolesousa/S4WC): Tyrosine metabolism
Organism: an organism or community that the file does not name
3 reactions and 4 genes.
The model file names no subsystems; reactions are grouped by the subsystem or pathway that their identifiers have in BiGG, VMH, KEGG or MetaCyc, so a group may be only a fragment of its pathway.

- 3-(4-hydroxyphenyl)pyruvate + L-alanine zwitterion <=> pyruvate + L-tyrosine zwitterion in the cytosol. L-tyrosine:pyruvate aminotransferase (2.6.1.58), encoded by CCE92901.
- (4-hydroxyphenyl)acetate + 2 H+ + NADPH(4-) => (4-hydroxyphenyl)acetaldehyde + H2O + NADP(3-) in the cytosol. 4-Hydroxyphenylacetaldehyde:NADP+ oxidoreductase (1.2.1.5), encoded by CCE89546 or CCE94304 or CCE94042.
- (4-hydroxyphenyl)acetaldehyde + H2O + NAD(1-) => (4-hydroxyphenyl)acetate + 2 H+ + NADH(2-) in the cytosol. 4-Hydroxyphenylacetaldehyde:NAD+ oxidoreductase (1.2.1.5|1.2.1.29|1.2.1.53), encoded by CCE89546 or CCE94304 or CCE94042.